Taurine and hypotaurine metabolism - Haemophilus influenzae 723
KEGG pathway hix00430
Organism: Haemophilus influenzae 723 (Prokaryotes > Bacteria > other Gammaproteobacteria > Haemophilus)
Genes are placed on KEGG's reference pathway by orthology. The organism may not use every step.
Class: Metabolism > Metabolism of other amino acids

Phosphate acetyltransferase-acetate kinase pathway, acetyl-CoA => acetate (module M00579, complete in this genome):
(1) Acetyl-CoA <=> Acetyl phosphate. Acetyl-CoA + Orthophosphate <=> CoA + Acetyl phosphate (R00230, EC 2.3.1.8). Catalysed by phosphate acetyltransferase: pta (NTHI723_00444).
(2) Acetyl phosphate <=> Acetate. ATP + Acetate <=> ADP + Acetyl phosphate (R00315, EC 2.7.2.1). Catalysed by acetate kinase: ackA (NTHI723_00443).

Modules complete in this genome:
  Phosphate acetyltransferase-acetate kinase pathway, acetyl-CoA => acetate (M00579)
